Mada85 (Talon-Jost/SynCom): neolinustatin bioactivation
Organism: an organism or community that the file does not name
15 reactions and 1 gene.

1. cellobiose glucohydrolase (rxn00020_c0), EC 3.2.1.21
   H2O + CELB -> 2 beta-D-Glucose  (cytosol)
   Genes: gnl_DSMZ_unitig_0_quiver_consensus_1504673_1503336

2. cellobiose glucohydrolase (rxn00222_c0), EC 3.2.1.21
   H2O + CELB -> 2 D-Glucose  (cytosol)
   Genes: gnl_DSMZ_unitig_0_quiver_consensus_1504673_1503336

3. beta-glucosidase (methyl-alpha-D-glucoside) (rxn09978_c0), EC 3.2.1.21
   H2O + alpha-Methyl-D-glucoside <-> D-Glucose + Methanol  (cytosol)
   Genes: gnl_DSMZ_unitig_0_quiver_consensus_1504673_1503336

4. beta-glucosidase (rxn09979_c0), EC 3.2.1.21
   H2O + beta-Methylglucoside <-> D-Glucose + Methanol  (cytosol)
   Genes: gnl_DSMZ_unitig_0_quiver_consensus_1504673_1503336

5. beta-D-Glucosyl-2-coumarinate glucohydrolase (rxn03402_c0), EC 3.2.1.21
   H2O + beta-D-Glucosyl-2-coumarinate -> D-Glucose + 2-Coumarinate  (cytosol)
   Genes: gnl_DSMZ_unitig_0_quiver_consensus_1504673_1503336

6. D-Glucoside glucohydrolase (rxn06403_c0), EC 3.2.1.21
   H2O + D-Glucoside -> D-Glucose + ROH  (cytosol)
   Genes: gnl_DSMZ_unitig_0_quiver_consensus_1504673_1503336

7. Cyanoglycoside glucohydrolase (rxn06823_c0), EC 3.2.1.21
   H2O + Cyanoglycoside -> D-Glucose + Cyanohydrin  (cytosol)
   Genes: gnl_DSMZ_unitig_0_quiver_consensus_1504673_1503336

8. cellobiose glucohydrolase (rxn15007_c0), EC 3.2.1.21
   H2O + beta-Cellobiose -> 2 beta-D-Glucose  (cytosol)
   Genes: gnl_DSMZ_unitig_0_quiver_consensus_1504673_1503336

9. cellobiose glucohydrolase (rxn15033_c0), EC 3.2.1.21
   H2O + alpha-Cellobiose -> 2 ALPHA-D-GLUCOSE  (cytosol)
   Genes: gnl_DSMZ_unitig_0_quiver_consensus_1504673_1503336

10. Cyanoglycoside glucohydrolase (rxn15501_c0), EC 3.2.1.21
   H2O + Cyanoglycoside -> beta-D-Glucose + Cyanohydrin  (cytosol)
   Genes: gnl_DSMZ_unitig_0_quiver_consensus_1504673_1503336

11. Cyanoglycoside glucohydrolase (rxn15502_c0), EC 3.2.1.21
   H2O + Cyanoglycoside -> Cyanohydrin + ALPHA-D-GLUCOSE  (cytosol)
   Genes: gnl_DSMZ_unitig_0_quiver_consensus_1504673_1503336

12. beta-D-Glucosyl-2-coumarinate glucohydrolase (rxn15505_c0), EC 3.2.1.21
   H2O + beta-D-Glucosyl-2-coumarinate -> beta-D-Glucose + 2-Coumarinate  (cytosol)
   Genes: gnl_DSMZ_unitig_0_quiver_consensus_1504673_1503336

13. beta-D-Glucosyl-2-coumarinate glucohydrolase (rxn15506_c0), EC 3.2.1.21
   H2O + beta-D-Glucosyl-2-coumarinate -> 2-Coumarinate + ALPHA-D-GLUCOSE  (cytosol)
   Genes: gnl_DSMZ_unitig_0_quiver_consensus_1504673_1503336

14. 1,4-beta-D-Glucan glucohydrolase (rxn15575_c0), EC 3.2.1.21
   H2O + Cellulose -> beta-D-Glucose  (cytosol)
   Genes: gnl_DSMZ_unitig_0_quiver_consensus_1504673_1503336

15. Extracellular cellulose degradation (rxn90112_c0), EC 3.2.1.21
   499 H2O + Cellulose-e0 -> 500 D-Glucose  (extracellular space)
   Genes: gnl_DSMZ_unitig_0_quiver_consensus_1504673_1503336